Phosphatidylethanolamine Biosynthesis PE(20:1(11Z)/14:0) (PW133112)

Organism: Mus musculus
Category: Metabolic
Propagated by homology from PW016304

Description:
Phosphatidylethanolamines (PE) are a class of phospholipids that incorporate a phosphoric acid headgroup into a diacylglycerol backbone. They are the second most abundant phospholipid in eukaryotic cell membranes, and contrary to phosphatidylcholine, it is concentrated with phosphatidylserine in the cell membrane's inner leaflet. In Homo sapiens, there exist two phosphatidylethanolamine biosynthesis pathways. In the visualization, all enzymes that are dark green in colour are membrane-localized. The first pathway synthesizes phosphatidylethanolamine from ethanolamine via the Kennedy pathway. First, the cytosol-localized enzyme choline/ethanolamine kinase catalyzes the conversion of choline into phosphocholine. Second, choline-phosphate cytidylyltransferase, localized to the endoplasmic reticulum membrane, catalyzes the conversion of phosphocholine to CDP-choline. Last, choline/ethanolaminephosphotransferase catalyzes phosphatidylcholine biosynthesis from CDP-choline. It requires either magnesium or manganese ions as cofactors. Phosphatidylethanolamine is also synthesized from phosphatidylserine at the mitochondrial inner membrane by phosphatidylserine decarboxylase. Phosphatidylserine, itself, is synthesized using a base-exchange reaction with phosphatidylcholine. This reaction is catalyzed by phosphatidylserine synthase which is located in the endoplasmic reticulum membrane.

Reactions among these elements:
1. Ethanolamine + Adenosine triphosphate => O-Phosphoethanolamine + Adenosine diphosphate + Hydrogen Ion; catalyst: Choline/ethanolamine kinase (Chka)
2. Cytidine triphosphate + O-Phosphoethanolamine => Pyrophosphate + CDP-ethanolamine; catalyst: Ethanolamine-phosphate cytidylyltransferase (Pcyt2)
3. CDP-ethanolamine + DG(20:1(11Z)/14:0/0:0) => Cytidine monophosphate + PE(20:1(11Z)/14:0); catalyst: Choline/ethanolaminephosphotransferase
4. PC(20:1(11Z)/14:0) + L-Serine => Choline + PS(20:1(11Z)/14:0); catalyst: Phosphatidylserine synthase
5. PS(20:1(11Z)/14:0) => PE(20:1(11Z)/14:0) + Carbon dioxide; catalyst: Phosphatidylserine decarboxylase

Proteins:
Ethanolamine-phosphate cytidylyltransferase (Pcyt2, Q922E4)

Metabolites:
Adenosine diphosphate; Adenosine triphosphate; Carbon dioxide; CDP-ethanolamine; Choline; Cytidine monophosphate; Cytidine triphosphate; DG(20:1(11Z)/14:0/0:0); Ethanolamine; Hydrogen Ion; L-Serine; O-Phosphoethanolamine; PC(20:1(11Z)/14:0); PE(20:1(11Z)/14:0); Phosphatidylcholine; PS(20:1(11Z)/14:0); Pyrophosphate